NAD metabolism in Intestinimonas nov ERR1022454
Subsystem of AGORA2 Intestinimonas nov ERR1022454, a genome-scale metabolic model of Intestinimonas nov ERR1022454, version 2.01. It holds 11 reactions and 10 genes.
Reactions are grouped by the subsystem they have in other AGORA2 strains.

1. NAD Kinase, EC 2.7.1.23
   ATP + NAD+ => ADP + H+ + NADP+  (cytoplasm)
   Genes: ERR1022454.contigs.RAST.CDS.1133

2. NAD kinase (dTTP), EC 2.7.1.23
   dTTP + NAD+ => dTDP + H+ + NADP+  (cytoplasm)
   Genes: ERR1022454.contigs.RAST.CDS.1133

3. Purine-Nucleoside Phosphorylase, EC 2.4.2.-, 2.4.2.1
   phosphate + N-Ribosylnicotinamide <=> H+ + Nicotinamide + alpha-D-Ribose 1-phosphate  (cytoplasm)
   Genes: ERR1022454.contigs.RAST.CDS.1404

4. nicotinamidase, EC 3.5.1.19
   H2O + Nicotinamide => Nicotinate + Ammonium  (cytoplasm)
   Genes: ERR1022454.contigs.RAST.CDS.596

5. NAPRTase, EC 2.4.2.11
   H+ + Nicotinate + 5-Phospho-alpha-D-ribose 1-diphosphate => Nicotinate D-ribonucleotide + Diphosphate  (cytoplasm)
   Genes: ERR1022454.contigs.RAST.CDS.595

6. Nicotinate-Nucleotide Adenylyltransferase, EC 2.7.7.1, 2.7.7.18
   ATP + H+ + Nicotinate D-ribonucleotide => Deamino-NAD+ + Diphosphate  (cytoplasm)
   Genes: ERR1022454.contigs.RAST.CDS.3242

7. NAD synthase (nh3), EC 6.3.1.5, 6.3.5.1
   ATP + Deamino-NAD+ + Ammonium => AMP + H+ + NAD+ + Diphosphate  (cytoplasm)
   Genes: ERR1022454.contigs.RAST.CDS.2385

8. NAD Synthase (Glutamine-Hydrolysing), EC 6.3.5.1
   ATP + Deamino-NAD+ + L-glutamine + H2O => AMP + L-glutamate + H+ + NAD+ + Diphosphate  (cytoplasm)
   Genes: ERR1022454.contigs.RAST.CDS.2385

9. Nicotinate-nucleotide dimethylbenzimidazole phosphoribosyltransferase, EC 2.4.2.21
   5,6-Dimethylbenzimidazole + Nicotinate D-ribonucleotide => N1-(5-Phospho-alpha-D-ribosyl)-5,6-dimethylbenzimidazole + H+ + Nicotinate  (cytoplasm)
   Genes: ERR1022454.contigs.RAST.CDS.1495

10. nucleotide phosphatase, EC 2.4.2.1
   H+ + Nicotinate + alpha-D-Ribose 1-phosphate <=> Nicotinate D-ribonucleoside + phosphate  (cytoplasm)
   Genes: ERR1022454.contigs.RAST.CDS.1404

11. Nicotinate D-Ribonucleotide Phosphohydrolase, EC 3.1.3.-, 3.1.3.5
   H2O + Nicotinate D-ribonucleotide => Nicotinate D-ribonucleoside + phosphate  (cytoplasm)
   Genes: ERR1022454.contigs.RAST.CDS.1258 or ERR1022454.contigs.RAST.CDS.486 or ERR1022454.contigs.RAST.CDS.403

Genes: ERR1022454.contigs.RAST.CDS.1133, ERR1022454.contigs.RAST.CDS.2385, ERR1022454.contigs.RAST.CDS.595, ERR1022454.contigs.RAST.CDS.596, ERR1022454.contigs.RAST.CDS.3242, ERR1022454.contigs.RAST.CDS.1495, ERR1022454.contigs.RAST.CDS.1404, ERR1022454.contigs.RAST.CDS.1258, ERR1022454.contigs.RAST.CDS.486, ERR1022454.contigs.RAST.CDS.403